# Cardiolipin Biosynthesis CL(12:0/a-13:0/i-18:0/i-21:0) (PW268227)

Organism: Mus musculus
Category: Metabolic
Propagated by homology from PW193737

## Description
Cardiolipin (CL) is an important component of the inner mitochondrial membrane where it constitutes about 20% of the total lipid composition. It is essential for the optimal function of numerous enzymes that are involved in mitochondrial energy metabolism (Wikipedia). Cardiolipin biosynthesis occurs mainly in the mitochondria, but there also exists an alternative synthesis route for CDP-diacylglycerol that takes place in the endoplasmic reticulum. This second route may supplement this pathway. All membrane-localized enzymes are coloured dark green in the image. First, dihydroxyacetone phosphate (or glycerone phosphate) from glycolysis is used by the cytosolic enzyme glycerol-3-phosphate dehydrogenase [NAD(+)] to synthesize sn-glycerol 3-phosphate. Second, the mitochondrial outer membrane enzyme glycerol-3-phosphate acyltransferase esterifies an acyl-group to the sn-1 position of sn-glycerol 3-phosphate to form 1-acyl-sn-glycerol 3-phosphate (lysophosphatidic acid or LPA). Third, the enzyme 1-acyl-sn-glycerol-3-phosphate acyltransferase converts LPA into phosphatidic acid (PA or 1,2-diacyl-sn-glycerol 3-phosphate) by esterifying an acyl-group to the sn-2 position of the glycerol backbone. PA is then transferred to the inner mitochondrial membrane to continue cardiolipin synthesis. Fourth, magnesium-dependent phosphatidate cytidylyltransferase catalyzes the conversion of PA into CDP-diacylglycerol. Fifth, CDP-diacylglycerol--glycerol-3-phosphate 3-phosphatidyltransferase synthesizes phosphatidylglycerophosphate (PGP). Sixth, phosphatidylglycerophosphatase and protein-tyrosine phosphatase dephosphorylates PGP to form phosphatidylglycerol (PG). Last, cardiolipin synthase catalyzes the synthesis of cardiolipin by transferring a phosphatidyl group from a second CDP-diacylglycerol to PG. It requires a divalent metal cation cofactor.

## Proteins
Glycerol-3-phosphate dehydrogenase [NAD(+)], cytoplasmic (Gpd1, P13707); Glycerol-3-phosphate dehydrogenase [NAD(+)], cytoplasmic (Gpd1, Q5DTS5); 1-Acyl-sn-glycerol-3-phosphate acyltransferase epsilon (Agpat5, Q9D1E8); 1-acyl-sn-glycerol-3-phosphate acyltransferase epsilon (Agpat5, Q8CGN6); Phosphatidate cytidylyltransferase 2 (Cds2, Q99L43); Phosphatidate cytidylyltransferase 2 (Cds2, Q6NSU1); CDP-diacylglycerol--glycerol-3-phosphate 3-phosphatidyltransferase, mitochondrial (Pgs1, Q8BHF7); CDP-diacylglycerol--glycerol-3-phosphate 3-phosphatidyltransferase, mitochondrial (Pgs1, Q8R4R7); Phosphatidylglycerophosphatase and protein-tyrosine phosphatase 1 (Ptpmt1, Q66GT5); Phosphatidylglycerophosphatase and protein-tyrosine phosphatase 1 (Ptpmt1, Q9D622); Glycerol-3-phosphate acyltransferase; Cardiolipin synthase

## Genes in the diagram
Gpam, Crls1

## Metabolites
Anteisotridecanoyl-CoA; CDP-DG(i-18:0/i-21:0); Coenzyme A; Cytidine monophosphate; Cytidine triphosphate; Dihydroxyacetone phosphate; Glycerol 3-phosphate; Hydrogen Ion; Lauroyl-CoA; LysoPA(12:0/0:0); NAD; NADH; PG(16:0/16:0); Phosphate; Pyrophosphate; Water

## Reactions among these elements
1. Dihydroxyacetone phosphate + NADH => Glycerol 3-phosphate + NAD; catalysed by Glycerol-3-phosphate dehydrogenase [NAD(+)], cytoplasmic (Gpd1)
2. Lauroyl-CoA + Glycerol 3-phosphate => Coenzyme A + LysoPA(12:0/0:0); catalysed by Glycerol-3-phosphate acyltransferase (Gpam), glycerol-3-phosphate acyltransferase